Phospholipid Biosynthesis CL(16:1(9Z)/17:0cycw7/16:1(9Z)/14:0) (SMP0001575, PW001560)

Organism: Escherichia coli
Category: Metabolite Pathway / Metabolic

Steps:
1. Dihydroxyacetone phosphate + Hydrogen Ion + NADPH => NADP + Glycerol 3-phosphate; enzyme: glycerol-3-phosphate dehydrogenase (aerobic) (gpsA); EC 1.1.1.94
2. Acyl carrier protein (acpP) + Glycerol 3-phosphate => Acyl carrier protein (acpP) + LPA(18:1(9Z)/0:0); enzyme: Glycerol-3-phosphate acyltransferase (plsB)
3. LPA(18:1(9Z)/0:0) + Stearoyl-CoA => Coenzyme A + DG(19:1(9Z)/18:1(9Z)/0:0); enzyme: 1-acyl-sn-glycerol-3-phosphate acyltransferase (plsC)
4. Cytidine triphosphate + Hydrogen Ion + DG(19:1(9Z)/18:1(9Z)/0:0) => CDP-DG(19:1(9Z)/18:1(9Z)) + Pyrophosphate; enzyme: Phosphatidate cytidylyltransferase (cdsA)
5. CDP-DG(19:1(9Z)/18:1(9Z)) + Glycerol 3-phosphate => Cytidine monophosphate + Hydrogen Ion + PGP(18:1(9Z)/18:1(9Z)); enzyme: CDP-diacylglycerol--glycerol-3-phosphate 3-phosphatidyltransferase (pgsA)
6. CDP-DG(19:1(9Z)/18:1(9Z)) + L-Serine => Cytidine monophosphate + Hydrogen Ion + PS(19:iso/18:1(9Z)); enzyme: CDP-diacylglycerol--serine O-phosphatidyltransferase (pssA)
7. Acyl carrier protein (acpP) + LPA(18:1(9Z)/0:0) => Acyl carrier protein (acpP) + DG(19:1(9Z)/18:1(9Z)/0:0); enzyme: 1-acyl-sn-glycerol-3-phosphate acyltransferase (plsC)
8. Octadecenoyl-CoA (N-C18:1CoA) + Glycerol 3-phosphate => Coenzyme A + LPA(18:1(9Z)/0:0); enzyme: Glycerol-3-phosphate acyltransferase (plsB)
9. PS(14:0/17:0) + Hydrogen Ion => PE(14:0/17:0cycw7c) + Carbon dioxide; enzyme: Phosphatidylserine decarboxylase proenzyme (psd)
10. PGP(16:1(9Z)/16:1(9Z)) + Water => PG(16:1(9Z)/16:1(9Z)) + Phosphate; enzyme: phosphatidylglycerophosphatase (pgpB, pgpA)
11. PE(14:0/17:0cycw7c) + PG(16:1(9Z)/16:1(9Z)) => Ethanolamine + CL(16:1(9Z)/17:0cycw7c/16:1(9Z)/14:0); enzyme: cardiolipin synthase c (clsC)

Linked pathways:
glycolysis and pyruvate dehydrogenase (SMP00807)

Proteins:
1-acyl-sn-glycerol-3-phosphate acyltransferase (plsC, P26647); Glycerol-3-phosphate dehydrogenase [NAD(P)+] (gpsA, P0A6S7); Phosphatidylglycerophosphatase A (pgpA, P18200); CDP-diacylglycerol--serine O-phosphatidyltransferase (pssA, P23830); Acyl carrier protein (acpP, P0A6A8); Glycerol-3-phosphate acyltransferase (plsB, P0A7A7); CDP-diacylglycerol--glycerol-3-phosphate 3-phosphatidyltransferase (pgsA, P0ABF8); cardiolipin synthase c (clsC, P75919); Phosphatidate cytidylyltransferase (cdsA, P0ABG1); Phosphatidylserine decarboxylase proenzyme (psd, P0A8K1); Phosphatidylglycerophosphatase B (pgpB, P0A924)

Metabolites:
CDP-DG(19:1(9Z)/18:1(9Z)); CL(16:1(9Z)/17:0cycw7c/16:1(9Z)/14:0); Carbon dioxide; Coenzyme A; Cytidine monophosphate; Cytidine triphosphate; DG(19:1(9Z)/18:1(9Z)/0:0); Dihydroxyacetone phosphate; Ethanolamine; Glycerol 3-phosphate; Hydrogen Ion; L-Serine; LPA(18:1(9Z)/0:0); NADP; NADPH; Octadecenoyl-CoA (N-C18:1CoA); PE(14:0/17:0cycw7c); PG(16:1(9Z)/16:1(9Z)); PGP(16:1(9Z)/16:1(9Z)); PGP(18:1(9Z)/18:1(9Z)); PS(14:0/17:0); PS(19:iso/18:1(9Z)); Phosphate; Pyrophosphate; Stearoyl-CoA; Water

Summary:
Phospholipids are membrane components in E. coli. The major phospholipids of E. coli are phosphatidylethanolamine, phosphatidylglycerol, and cardiolipin. All phospholipids contain sn-glycerol-3-phosphate esterified with fatty acids at the sn-1 and sn-2 positions. The reaction starts from a glycerone phosphate (dihydroxyacetone phosphate) produced in glycolysis. The glycerone phosphate is transformed into an sn-glycerol 3-phosphate (glycerol 3 phosphate) by NADPH-driven glycerol-3-phosphate dehydrogenase. sn-Glycerol 3-phosphate is transformed to a 1-acyl-sn-glycerol 3-phosphate (lysophosphatidic acid). This can be achieved by an sn-glycerol-3-phosphate acyltransferase that interacts either with a long-chain acyl-CoA or with an acyl-[acp]. The 1-acyl-sn-glycerol 3-phosphate is transformed into a 1,2-diacyl-sn-glycerol 3-phosphate (phosphatidic acid) through a 1-acylglycerol-3-phosphate O-acyltransferase. This compound is then converted into a CPD-diacylglycerol through a CTP phosphatidate cytididyltransferase. CPD-diacylglycerol can be transformed either into an L-1-phosphatidylserine or an L-1-phosphatidylglycerol-phosphate through a phosphatidylserine synthase or a phosphatidylglycerophosphate synthase, respectively. The L-1-phosphatidylserine transforms into L-1-phosphatidylethanolamine through a phosphatidylserine decarboxylase. On the other hand, L-1-phosphatidylglycerol-phosphate gets transformed into an L-1-phosphatidyl-glycerol through a phosphatidylglycerophosphatase. These 2 products combine to produce a cardiolipin and an ethanolamine. The L-1 phosphatidyl-glycerol can also interact with cardiolipin synthase resulting in a glycerol and a cardiolipin.

References:
PMID 26443744, PMID 8041620, PMID 9278503, PMID 16738553, PMID 10074094, PMID 6251087, PMID 6997313, PMID 1557036, PMID 2995358, PMID 2002065, PMID 9205837, PMID 3042771, PMID 7610040, PMID 3003065, PMID 8195097, PMID 9097040, PMID 2846511, PMID 8940025